# Cardiolipin Biosynthesis CL(14:0/15:1(9Z)/18:1(11Z)/25:1(11Z)) (SMP0008084, PW008942)

Organism: Saccharomyces cerevisiae
Category: Metabolic

## Summary
The biosynthesis of cardiolipin (CL) begins in the endoplasmic reticulum. Glycerone phosphate interacts with an NADPH resulting in the release of NADP and glycerol 3-phosphate. Glycerol 3-phosphate reacts with glycerol-3-phosphate O-acyltransferase resulting in the release of 1-acyl-sn-glycerol 3-phosphate (lysophosphatidic acid or LysoPA). The resulting compound reacts with an acyl-CoA via lysophosphatidate acyltransferase, resulting in the release of a phosphatidic acid (PA or 1,2-diacyl-sn-glycerol 3-phosphate). Phosphatidic acid is transported to the mitochondrial outer membrane. Once in, it gets transported into the mitochondrial inner membrane. The phosphatidic acid reacts with cytidine triphosphate through a phosphatidate cytidyltransferase resulting in the release of a CDP-diacylglycerol (CDP-DG). The resulting compound reacts with a glycerol 3-phosphate through a CDP-diacylglycerol-glycerol-3-phosphate 3-phosphatidyltransferase resulting in the release of cytidine monophosphate and phosphatidylglycerophosphate (PGP). PGP reacts with phosphatidylglycerophosphatase GEP4 resulting in the release of phosphatidylglycerol (PG). PG reacts with a CDP-DG through a cardiolipin synthase resulting in the release of CL and cytidine monophosphate. Cardiolipin remodelling begins with the removal of an acyl chain to form 1-monolysocardiolipin (1-MLCL) via the lipase Cld1p. This is followed by the enzyme Taz1p transferring an acyl chain from a phospholipid (e.g. phosphatidylcholine) to reform cardiolipin.

## Steps
1. Hydrogen Ion + Glycerone phosphate + NADPH => NADP + Glycerol 3-phosphate
2. (2E)-Hexadecenoyl-CoA + Glycerol 3-phosphate => Coenzyme A + 1-palmitoylglycerol 3-phosphate; enzyme: Glycerol-3-phosphate O-acyltransferase (GPT2, SCT1)
3. Palmityl-CoA + 1-palmitoylglycerol 3-phosphate => Coenzyme A + PA(14:0/15:1(9Z)); enzyme: oleoyl-CoA: lysophosphatidate acyltransferase (LOA1, ALE1, TGL4, SLC1, TGL5)
4. Transport: PA(14:0/15:1(9Z)) [Mitochondrial Outer Membrane] => PA(14:0/15:1(9Z)) [Inner Membrane]; transporter: Ups1/Mdm35p heterodimer (UPS1, MDM35)
5. Transport: PA(14:0/15:1(9Z)) [Endoplasmic Reticulum] => PA(14:0/15:1(9Z)) [Mitochondrial Outer Membrane]; transporter: ERMES COMPLEX (MMM1, MDM12, MDM10, MDM34)
6. Cytidine triphosphate + PA(14:0/15:1(9Z)) + Hydrogen Ion => CDP-DG(14:0/15:1(9Z)) + Pyrophosphate; enzyme: Phosphatidate cytidylyltransferase (CDS1, TAM41); EC 2.7.7.41
7. CDP-DG(14:0/15:1(9Z)) + Glycerol 3-phosphate => Cytidine monophosphate + PGP(16:0/16:0) + Hydrogen Ion; enzyme: CDP-diacylglycerol--glycerol-3-phosphate 3-phosphatidyltransferase (PGS1); EC 2.7.8.5
8. Water + PGP(16:0/16:0) => PG(16:0/16:0) + Phosphate; enzyme: Phosphatidylglycerophosphatase GEP4, mitochondrial (GEP4); EC 3.1.3.27
9. PG(16:0/16:0) + CDP-DG(18:1(11Z)/25:1(11Z)) => Cytidine monophosphate + Hydrogen Ion + CL(14:0/15:1(9Z)/18:1(11Z)/25:1(11Z)); enzyme: Cardiolipin synthase (CMP-forming) (CRD1); EC 2.7.8.41
10. CL(14:0/15:1(9Z)/18:1(11Z)/25:1(11Z)) => CL(14:0/15:1(9Z)/18:1(11Z)/25:1(11Z)) (the change is not specified)
11. CL(14:0/15:1(9Z)/18:1(11Z)/25:1(11Z)) => 1-MLCL(0:0/16:0/16:0/16:0); enzyme: lipase Cldp1 (CENPK1137D_3078)
12. 1-MLCL(0:0/16:0/16:0/16:0) => 2-MLCL(16:0/16:0/16:0/0:0)
13. 2-MLCL(16:0/16:0/16:0/0:0) => 2-MLCL(16:0/16:0/16:0/0:0) (the change is not specified)
14. 2-MLCL(16:0/16:0/16:0/0:0) => CL(14:0/15:1(9Z)/18:1(11Z)/25:1(11Z)); enzyme: transacylase Taz1p (CENPK1137D_1833)

## Proteins
Glycerol-3-phosphate O-acyltransferase 2 (GPT2, P36148); Glycerol-3-phosphate O-acyltransferase 1 (SCT1, P32784); acyl-CoA:lyso-phospholipid acyltransferase (ALE1, Q08548); Probable 1-acyl-sn-glycerol-3-phosphate acyltransferase (SLC1, P33333); Lipase 4 (TGL4, P36165); Lysophosphatidic acid:oleoyl-CoA acyltransferase 1 (LOA1, Q06508); Lipase 5 (TGL5, Q12043); CDP-diacylglycerol--glycerol-3-phosphate 3-phosphatidyltransferase (PGS1, P25578); Phosphatidate cytidylyltransferase, mitochondrial (TAM41, P53230); Phosphatidylglycerophosphatase GEP4, mitochondrial (GEP4, P38812); Protein UPS1, mitochondrial (UPS1, Q05776); Mitochondrial distribution and morphology protein 34 (MDM34, P53083); Phosphatidate cytidylyltransferase (CDS1, P38221); Mitochondrial distribution and morphology protein 35 (MDM35, O60200); Maintenance of mitochondrial morphology protein 1 (MMM1, P41800); Mitochondrial distribution and morphology protein 10 (MDM10, P18409); Mitochondrial distribution and morphology protein 12 (MDM12, Q92328); Cardiolipin synthase (CMP-forming) (CRD1, Q07560); lipase Cldp1 (CENPK1137D_3078, N1P9W4); transacylase Taz1p (CENPK1137D_1833, N1NWI7)

## Metabolites
(2E)-Hexadecenoyl-CoA; 1-MLCL(0:0/16:0/16:0/16:0); 1-palmitoylglycerol 3-phosphate; 2-MLCL(16:0/16:0/16:0/0:0); CDP-DG(14:0/15:1(9Z)); CDP-DG(18:1(11Z)/25:1(11Z)); CL(14:0/15:1(9Z)/18:1(11Z)/25:1(11Z)); Coenzyme A; Cytidine monophosphate; Cytidine triphosphate; Glycerol 3-phosphate; Glycerone phosphate; Hydrogen Ion; NADP; NADPH; PA(14:0/15:1(9Z)); PG(16:0/16:0); PGP(16:0/16:0); Palmityl-CoA; Phosphate; Pyrophosphate; Water